One subsystem of 2702.101 (emmamglass/Gardnerella_Pangenome), a genome-scale metabolic model of Gardnerella vaginalis: 3 reactions and 4 genes.
The model file names no subsystems; reactions are grouped by the subsystem or pathway that their identifiers have in BiGG, VMH, KEGG or MetaCyc, so a group may be only a fragment of its pathway.
The model names genes by KEGG entries, such as gva:HMPREF0424_0902. These are probably homologs, not this organism's own genes.

reaction | equation | compartment | EC | gene rule | PMID
Transketolase, Putative | D-fructose-6-phosphate + Glyceraldehyde3-phosphate <=> D-Xylulose5-phosphate + D-Erythrose4-phosphate | cytosol | 2.2.1.1 | gva:HMPREF0424_0902 or apv:Apar_0129 | -
Sedoheptulose 1,7-Bisphosphate D-Glyceraldehyde-3-Phosphate-Lyase | Glycerone-phosphate + D-Erythrose4-phosphate <=> Sedoheptulose 1,7-bisphosphate | cytosol | 4.1.2.-, 4.1.2.13 | gvg:HMPREF0421_20056 | -
D-fructose-6-phosphate D-erythrose-4-phosphate-lyase (adding phosphate, acetyl-phosphate-forming) | 6-O-phosphonato-beta-D-fructofuranose + Phosphate => H2O + Acetylphosphate + D-Erythrose4-phosphate | cytosol | 4.1.2.22 | gvg:HMPREF0421_20576 | -

Subsystem: Carbon fixation in photosynthetic organisms